Transport in an organism or community that the file does not name
Subsystem of bin48.mdl (vicru93/Community-scale-metabolic-modelling-in-AD), a genome-scale metabolic model of an organism or community that the file does not name. It holds 29 reactions and 11 genes.
The model file names no subsystems; reactions are grouped by the subsystem or pathway that their identifiers have in BiGG, VMH, KEGG or MetaCyc, so a group may be only a fragment of its pathway.

1. Lead (Pb+2) ABC transporter (rxn10344_c0)
   H2O [cytosol] + ATP [cytosol] + Pb [cytosol] → ADP [cytosol] + Phosphate [cytosol] + H+ [cytosol] + Pb [extracellular space]
   Genes: bin48.fa_assembly.RAST.CDS.151

2. phosphate ABC transporter permease protein (rxn11268_c0)
   PPi [cytosol] + H+ [cytosol] → PPi [extracellular space] + H+ [extracellular space]
   Genes: bin48.fa_assembly.RAST.CDS.1075_mRNA and bin48.fa_assembly.RAST.CDS.1075

3. Vitamin ABC transport (rxn05187_c0)
   H2O [cytosol] + ATP [cytosol] + Vitamin B12 [extracellular space] → ADP [cytosol] + Phosphate [cytosol] + H+ [cytosol] + Vitamin B12 [cytosol]
   Genes: bin48.fa_assembly.RAST.CDS.146 and bin48.fa_assembly.RAST.CDS.145

4. Tetrathionate transport in via proton symport (rxn05730_c0)
   H+ [extracellular space] + Tetrathionate [extracellular space] ⇌ H+ [cytosol] + Tetrathionate [cytosol]

5. formate transport in via proton symport (rxn05559_c0)
   Formate [extracellular space] + H+ [extracellular space] ⇌ Formate [cytosol] + H+ [cytosol]

6. ATP phosphohydrolase (ferric-ion-transporting) (rxn05195_c0), EC 3.6.3.30
   H2O [cytosol] + ATP [cytosol] + fe3 [extracellular space] → ADP [cytosol] + Phosphate [cytosol] + H+ [cytosol] + fe3 [cytosol]

7. D-lactate transport via proton symport (periplasm) (rxn08350_c0)
   H+ [extracellular space] + D-Lactate [extracellular space] ⇌ H+ [cytosol] + D-Lactate [cytosol]

8. 4-Hydroxybenzoate transport via proton symport (rxn12549_c0)
   H+ [extracellular space] + 4-Hydroxybenzoate [extracellular space] → 4-Hydroxybenzoate [cytosol] + H+ [cytosol]

9. AMP transport in/out via proton symport (rxn05497_c0)
   AMP [extracellular space] + H+ [extracellular space] → AMP [cytosol] + H+ [cytosol]

10. THRt2 (rxn05300_c0)
   H+ [extracellular space] + L-Threonine [extracellular space] → H+ [cytosol] + L-Threonine [cytosol]

11. 6-Phospho-D-gluconate transport in/out via proton symport (rxn05482_c0)
   H+ [extracellular space] + 6-Phospho-D-gluconate [extracellular space] → H+ [cytosol] + 6-Phospho-D-gluconate [cytosol]

12. Glutathione transport via proton symport (rxn12539_c0)
   GSH [extracellular space] + H+ [extracellular space] → GSH [cytosol] + H+ [cytosol]

13. citrate transport in via Co complex (rxn05522_c0)
   H+ [extracellular space] + Citrate [extracellular space] + Co2+ [extracellular space] → H+ [cytosol] + Citrate [cytosol] + Co2+ [cytosol]

14. D-Fructose 6-phosphate transport via proton symport (rxn12537_c0)
   H+ [extracellular space] + D-fructose-6-phosphate [extracellular space] → H+ [cytosol] + D-fructose-6-phosphate [cytosol]

15. riboflavin transport in via proton symport (rxn05645_c0)
   H+ [extracellular space] + Riboflavin [extracellular space] → H+ [cytosol] + Riboflavin [cytosol]

16. cytochrome-c peroxidase (rxn13687_c0), EC 1.11.1.5
   2 H2O [cytosol] + 2 Cytochrome c3+ [extracellular space] → H2O2 [cytosol] + 2 H+ [cytosol] + 2 Cytochrome c2+ [extracellular space]

17. citrate transport in via Zn complex (rxn05523_c0)
   Zn2+ [extracellular space] + H+ [extracellular space] + Citrate [extracellular space] → Zn2+ [cytosol] + H+ [cytosol] + Citrate [cytosol]

18. chorismate transport in/out via proton symport (rxn05519_c0)
   H+ [extracellular space] + Chorismate [extracellular space] → H+ [cytosol] + Chorismate [cytosol]

19. Glycine betaine transport via proton symport, reversible (rxn05579_c0), EC 2.A.1.6.-
   H+ [extracellular space] + BET [extracellular space] → H+ [cytosol] + BET [cytosol]

20. L-Homoserine transport in via proton symport (rxn05684_c0)
   H+ [extracellular space] + L-Homoserine [extracellular space] → H+ [cytosol] + L-Homoserine [cytosol]

21. Citrate-Mg2+:H+ symporter (rxn05214_c0)
   H+ [extracellular space] + Citrate [extracellular space] + Mg [extracellular space] → H+ [cytosol] + Citrate [cytosol] + Mg [cytosol]

22. citrate-Ca2+:H+ symporter (rxn05213_c0)
   Ca2+ [extracellular space] + H+ [extracellular space] + Citrate [extracellular space] → Ca2+ [cytosol] + H+ [cytosol] + Citrate [cytosol]

23. folate transport via proton simport (rxn05255_c0)
   H+ [extracellular space] + Folate [extracellular space] → H+ [cytosol] + Folate [cytosol]

24. GMP transport via proton symport (rxn05471_c0)
   H+ [extracellular space] + GMP [extracellular space] → H+ [cytosol] + GMP [cytosol]

25. Copper transport via ABC system (rxn10481_c0)
   H2O [cytosol] + ATP [cytosol] + Cu2+ [extracellular space] → ADP [cytosol] + Phosphate [cytosol] + Cu2+ [cytosol] + H+ [cytosol]
   Genes: bin48.fa_assembly.RAST.CDS.151

26. Copper-transporting ATPase (rxn05528_c0), EC 3.6.3.-, 3.6.3.4
   H2O [cytosol] + ATP [cytosol] + Cu2+ [cytosol] → ADP [cytosol] + Phosphate [cytosol] + Cu2+ [extracellular space] + H+ [cytosol]
   Genes: bin48.fa_assembly.RAST.CDS.151

27. cytochrome-bd oxidase (2 protons translocated) (rxn14419_c0)
   0.5 O2 [cytosol] + 4 H+ [cytosol] + cytochrome-bd-red [cytosol] → H2O [cytosol] + 2 H+ [extracellular space] + cytochrome-bd-ox [cytosol]
   Genes: bin48.fa_assembly.RAST.CDS.195_mRNA and bin48.fa_assembly.RAST.CDS.194_mRNA and bin48.fa_assembly.RAST.CDS.196 and bin48.fa_assembly.RAST.CDS.195 and bin48.fa_assembly.RAST.CDS.196_mRNA and bin48.fa_assembly.RAST.CDS.194

28. cytochrome-bd reductase (ubiquinol: 2 protons) (rxn14418_c0)
   Ubiquinol-8 [cytosol] + cytochrome-bd-ox [cytosol] → 2 H+ [extracellular space] + Ubiquinone-8 [cytosol] + cytochrome-bd-red [cytosol]
   Genes: bin48.fa_assembly.RAST.CDS.195_mRNA and bin48.fa_assembly.RAST.CDS.194_mRNA and bin48.fa_assembly.RAST.CDS.196 and bin48.fa_assembly.RAST.CDS.195 and bin48.fa_assembly.RAST.CDS.196_mRNA and bin48.fa_assembly.RAST.CDS.194

29. cytochrome-bd reductase (menaquinol: 2 protons) (rxn14420_c0)
   Menaquinol 8 [cytosol] + cytochrome-bd-ox [cytosol] → 2 H+ [extracellular space] + Menaquinone 8 [cytosol] + cytochrome-bd-red [cytosol]
   Genes: bin48.fa_assembly.RAST.CDS.195_mRNA and bin48.fa_assembly.RAST.CDS.194_mRNA and bin48.fa_assembly.RAST.CDS.196 and bin48.fa_assembly.RAST.CDS.195 and bin48.fa_assembly.RAST.CDS.196_mRNA and bin48.fa_assembly.RAST.CDS.194